A KEGG organism pathway
Organism: Microbacterium wangchenii (Prokaryotes > Bacteria > Actinomycetota > Microbacterium) (part 2 of 2)
Derived from the reference map by orthology, which does not show that the pathway is active here.

Further reactions:
- Porphobilinogen <=> Hydroxymethylbilane. 4 Porphobilinogen + H2O <=> Hydroxymethylbilane + 4 Ammonia (R00084, EC 2.5.1.61). Catalysed by hydroxymethylbilane synthase: hemC (E4K62_17155).
- Hydroxymethylbilane <=> Uroporphyrinogen III. Hydroxymethylbilane <=> Uroporphyrinogen III + H2O (R03165, EC 4.2.1.75). Catalysed by uroporphyrinogen-III synthase: E4K62_17150.
- 3-Phospho-D-glycerate <=> 3-Phosphonooxypyruvate. 3-Phospho-D-glycerate + NAD+ <=> 3-Phosphonooxypyruvate + NADH + H+ (R01513, EC 1.1.1.95). Catalysed by D-3-phosphoglycerate dehydrogenase / 2-oxoglutarate reductase: E4K62_09250, E4K62_10530.
- D-Fructose 6-phosphate <=> D-Erythrose 4-phosphate. D-Fructose 6-phosphate + Orthophosphate <=> Acetyl phosphate + D-Erythrose 4-phosphate + H2O (R00761, EC 4.1.2.22). Catalysed by xylulose-5-phosphate/fructose-6-phosphate phosphoketolase: E4K62_14400.
- D-Fructose 6-phosphate <=> D-Fructose 1,6-bisphosphate. Diphosphate + D-Fructose 6-phosphate <=> Orthophosphate + D-Fructose 1,6-bisphosphate (R00764, EC 2.7.1.90). Catalysed by ATP-dependent phosphofructokinase / diphosphate-dependent phosphofructokinase: E4K62_05965.
- D-Ribose 5-phosphate <=> 5-Phospho-alpha-D-ribose 1-diphosphate. ATP + D-Ribose 5-phosphate <=> AMP + 5-Phospho-alpha-D-ribose 1-diphosphate (R01049, EC 2.7.6.1). Catalysed by ribose-phosphate pyrophosphokinase: E4K62_12210.
- L-Serine <=> O-Acetyl-L-serine. L-Serine + Acetyl-CoA <=> O-Acetyl-L-serine + CoA (R00586, EC 2.3.1.30). Catalysed by serine O-acetyltransferase: cysE (E4K62_05665).
- Hydrogen sulfide + O-Acetyl-L-serine <=> Acetate + L-Cysteine. O-Acetyl-L-serine + Hydrogen sulfide <=> L-Cysteine + Acetate (R00897, EC 2.5.1.47). Catalysed by cysteine synthase: cysK (E4K62_05670).
- L-Serine <=> 5,10-Methylenetetrahydromethanopterin. L-Serine + 5,6,7,8-Tetrahydromethanopterin <=> 5,10-Methylenetetrahydromethanopterin + Glycine + H2O (R09099, EC 2.1.2.1). Catalysed by glycine hydroxymethyltransferase: E4K62_04245.
- 2-Phospho-D-glycerate <=> 3-Phospho-D-glycerate (R01518, EC 5.4.2.11). Catalysed by 2,3-bisphosphoglycerate-dependent phosphoglycerate mutase: E4K62_13265; 2,3-bisphosphoglycerate-dependent phosphoglycerate mutase: E4K62_07445.
- alpha-D-Glucose 6-phosphate <=> beta-D-Fructose 6-phosphate (R02740, EC 5.3.1.9). Catalysed by glucose-6-phosphate isomerase: E4K62_07455, E4K62_07765; glucose-6-phosphate isomerase, archaeal: E4K62_09240.
- Phenol <=> Catechol. Phenol + Oxygen + NADPH + H+ <=> Catechol + NADP+ + H2O (R00815, EC 1.14.13.7). Catalysed by phenol 2-monooxygenase (NADPH): E4K62_04510.
- 3,4-Dihydroxybenzoate <=> 3-Carboxy-cis,cis-muconate. 3,4-Dihydroxybenzoate + Oxygen <=> 3-Carboxy-cis,cis-muconate (R01631, EC 1.13.11.3). Catalysed by protocatechuate 3,4-dioxygenase, alpha subunit: pcaG (E4K62_17295); protocatechuate 3,4-dioxygenase, beta subunit: pcaH (E4K62_17300).
- 4-Hydroxybenzoate <=> 3,4-Dihydroxybenzoate. 4-Hydroxybenzoate + Oxygen + NADPH + H+ <=> 3,4-Dihydroxybenzoate + NADP+ + H2O (R01298, EC 1.14.13.2). Catalysed by p-hydroxybenzoate 3-monooxygenase: E4K62_15430.
- 2,3-Dihydroxytoluene <=> 2-Hydroxy-6-keto-2,4-heptadienoate. 2,3-Dihydroxytoluene + Oxygen <=> 2-Hydroxy-6-keto-2,4-heptadienoate (R04089, EC 1.13.11.2). Catalysed by catechol 2,3-dioxygenase: E4K62_01955; catechol 2,3-dioxygenase: E4K62_12880.
- Formaldehyde <=> Formate. Formaldehyde + NAD+ + H2O <=> Formate + NADH + H+ (R00604, EC 1.2.1.46). Catalysed by glutathione-independent formaldehyde dehydrogenase: fdhA (E4K62_15850).
- 3-Cresol <=> 2,3-Dihydroxytoluene. 3-Cresol + Oxygen + NADPH + H+ <=> 2,3-Dihydroxytoluene + NADP+ + H2O (R03566, EC 1.14.13.7). Catalysed by phenol 2-monooxygenase (NADPH): E4K62_04510.
- 4-Cresol <=> 4-Hydroxybenzaldehyde. 4-Cresol + 4 Oxidized azurin + H2O <=> 4-Hydroxybenzaldehyde + 4 Reduced azurin + 4 H+ (R02675, EC 1.17.9.1). Catalysed by 4-cresol dehydrogenase (hydroxylating) flavoprotein subunit: E4K62_17465.
- D-Gluconic acid <=> 6-Phospho-D-gluconate. ATP + D-Gluconic acid <=> ADP + 6-Phospho-D-gluconate (R01737, EC 2.7.1.12). Catalysed by gluconokinase: E4K62_15380.
- L-Aspartate 4-semialdehyde <=> (2S,4S)-4-Hydroxy-2,3,4,5-tetrahydrodipicolinate. L-Aspartate 4-semialdehyde + Pyruvate <=> (2S,4S)-4-Hydroxy-2,3,4,5-tetrahydrodipicolinate + H2O (R10147, EC 4.3.3.7). Catalysed by 4-hydroxy-tetrahydrodipicolinate synthase: dapA (E4K62_06135).
- 2-Oxohept-3-enedioate <=> 2,4-Dihydroxyhept-2-enedioate. 2-Oxohept-3-enedioate + H2O <=> 2,4-Dihydroxyhept-2-enedioate (R04132, EC 4.2.1.-). Catalysed by 2-oxo-hept-3-ene-1,7-dioate hydratase: E4K62_04345.
- 3-Hydroxypimeloyl-CoA <=> 3-Oxopimeloyl-CoA. 3-Hydroxypimeloyl-CoA + NAD+ <=> 3-Oxopimeloyl-CoA + NADH + H+ (R05305, EC 1.1.1.35). Catalysed by 3-hydroxyacyl-CoA dehydrogenase: E4K62_18045.
- 3-Oxopimeloyl-CoA <=> Glutaryl-CoA. 3-Oxopimeloyl-CoA + CoA <=> Glutaryl-CoA + Acetyl-CoA (R05586, EC 2.3.1.16). Catalysed by acetyl-CoA acyltransferase: E4K62_08955.
- 5-Hydroxyisourate <=> 5-Hydroxy-2-oxo-4-ureido-2,5-dihydro-1H-imidazole-5-carboxylate. 5-Hydroxyisourate + H2O <=> 5-Hydroxy-2-oxo-4-ureido-2,5-dihydro-1H-imidazole-5-carboxylate (R06601, EC 3.5.2.17). Catalysed by 5-hydroxyisourate hydrolase: uraH (E4K62_00470).
- 5-Hydroxy-2-oxo-4-ureido-2,5-dihydro-1H-imidazole-5-carboxylate <=> (S)-Allantoin. 5-Hydroxy-2-oxo-4-ureido-2,5-dihydro-1H-imidazole-5-carboxylate <=> (S)-Allantoin + CO2 (R06604, EC 4.1.1.97). Catalysed by 2-oxo-4-hydroxy-4-carboxy-5-ureidoimidazoline decarboxylase: uraD (E4K62_00475).
- (S)-Allantoin <=> Allantoate. (S)-Allantoin + H2O <=> Allantoate (R02425, EC 3.5.2.5). Catalysed by allantoinase: allB (E4K62_00480).
- Ammonia <=> L-Glutamine. ATP + L-Glutamate + Ammonia <=> ADP + Orthophosphate + L-Glutamine (R00253, EC 6.3.1.2). Catalysed by glutamine synthetase: glnA (E4K62_09085), E4K62_09200.
- Allantoate <=> (S)-Ureidoglycine. Allantoate + H2O <=> (S)-Ureidoglycine + Ammonia + CO2 (R02423, EC 3.5.3.9). Catalysed by allantoate deiminase: E4K62_00500.
- Urate <=> 5-Hydroxyisourate. Urate + NADH + H+ + Oxygen <=> 5-Hydroxyisourate + NAD+ + H2O (R09514, EC 1.14.13.113). Catalysed by FAD-dependent urate hydroxylase: hpxO (E4K62_00465).
- Acrylic acid <=> Acrylamide. Acrylic acid + Ammonia <=> Acrylamide + H2O (R05551, EC 3.5.1.4). Catalysed by amidase: E4K62_00490, E4K62_05660, E4K62_13685.
- O-Succinyl-L-homoserine + Hydrogen sulfide <=> L-Homocysteine + Succinate (R01288, EC 2.5.1.48). Catalysed by cystathionine gamma-synthase: E4K62_14395.
- Hydrogen sulfide <=> Polysulfide. n Hydrogen sulfide + n Quinone <=> Polysulfide + n Hydroquinone (R10152, EC 1.8.5.4). Catalysed by sulfide:quinone oxidoreductase: E4K62_02935.
- Thiosulfate <=> Sulfite. Thiosulfate + Cyanide ion <=> Sulfite + Thiocyanate (R01931, EC 2.8.1.1). Catalysed by thiosulfate/3-mercaptopyruvate sulfurtransferase: E4K62_08925.
- D-Glucose 1-phosphate <=> UDP-glucose. UTP + D-Glucose 1-phosphate <=> Diphosphate + UDP-glucose (R00289, EC 2.7.7.9). Catalysed by UTP--glucose-1-phosphate uridylyltransferase: galU (E4K62_12620).
- UDP-glucose <=> UDP-glucuronate. UDP-glucose + H2O + 2 NAD+ <=> UDP-glucuronate + 2 NADH + 2 H+ (R00286, EC 1.1.1.22). Catalysed by UDPglucose 6-dehydrogenase: E4K62_03090.
- O-Phospho-L-serine <=> L-Serine. O-Phospho-L-serine + H2O <=> L-Serine + Orthophosphate (R00582, EC 3.1.3.3). Catalysed by phosphoserine phosphatase: serB (E4K62_07905).
- Ethanol <=> Acetaldehyde. Ethanol + NAD+ <=> Acetaldehyde + NADH + H+ (R00754, EC 1.1.1.1). Catalysed by alcohol dehydrogenase, propanol-preferring: E4K62_17995.
- D-Fructose 1-phosphate <=> Glycerone phosphate. D-Fructose 1-phosphate <=> Glycerone phosphate + D-Glyceraldehyde (R02568, EC 4.1.2.13). Catalysed by fructose-bisphosphate aldolase, class II: E4K62_08420, fbaA, E4K62_16535.
- alpha-D-Glucose <=> beta-D-Glucose (R01602, EC 5.1.3.3). Catalysed by aldose 1-epimerase: E4K62_15290.
- beta-D-Glucose <=> D-Glucono-1,5-lactone. beta-D-Glucose + NAD+ <=> D-Glucono-1,5-lactone + NADH + H+ (R01520, EC 1.1.1.47). Catalysed by glucose 1-dehydrogenase: E4K62_15900.
- D-Glucono-1,5-lactone <=> D-Gluconic acid. D-Glucono-1,5-lactone + H2O <=> D-Gluconic acid (R01519, EC 3.1.1.17). Catalysed by gluconolactonase: E4K62_15515.
- beta-D-Glucose <=> D-Glucono-1,5-lactone. beta-D-Glucose + NADP+ <=> D-Glucono-1,5-lactone + NADPH + H+ (R01521, EC 1.1.1.47). Catalysed by glucose 1-dehydrogenase: E4K62_15900.
- beta-D-Glucose <=> beta-D-Glucose 6-phosphate. ATP + beta-D-Glucose <=> ADP + beta-D-Glucose 6-phosphate (R01600, EC 2.7.1.2). Catalysed by glucokinase: E4K62_04215, E4K62_06940.
- beta-D-Glucose <=> beta-D-Glucose 6-phosphate. Polyphosphate + beta-D-Glucose <=> Polyphosphate + beta-D-Glucose 6-phosphate (R02187, EC 2.7.1.63). Catalysed by polyphosphate glucokinase: E4K62_09210.
- alpha-D-Glucose <=> alpha-D-Glucose 6-phosphate. ATP + alpha-D-Glucose <=> ADP + alpha-D-Glucose 6-phosphate (R01786, EC 2.7.1.2). Catalysed by glucokinase: E4K62_04215, E4K62_06940.
- alpha-D-Glucose <=> alpha-D-Glucose 6-phosphate. Polyphosphate + alpha-D-Glucose <=> Polyphosphate + alpha-D-Glucose 6-phosphate (R02189, EC 2.7.1.63). Catalysed by polyphosphate glucokinase: E4K62_09210.
- D-Glucose 1-phosphate <=> alpha-D-Glucose 6-phosphate (R00959, EC 5.4.2.2). Catalysed by phosphoglucomutase: E4K62_16325.
- myo-Inositol <=> 2,4,6/3,5-Pentahydroxycyclohexanone. myo-Inositol + NAD+ <=> 2,4,6/3,5-Pentahydroxycyclohexanone + NADH + H+ (R01183, EC 1.1.1.18). Catalysed by myo-inositol 2-dehydrogenase / D-chiro-inositol 1-dehydrogenase: E4K62_03675.
- 2,4,6/3,5-Pentahydroxycyclohexanone <=> 3D-3,5/4-Trihydroxycyclohexane-1,2-dione. 2,4,6/3,5-Pentahydroxycyclohexanone <=> 3D-3,5/4-Trihydroxycyclohexane-1,2-dione + H2O (R02782, EC 4.2.1.44). Catalysed by inosose dehydratase: E4K62_03670.
- 3D-3,5/4-Trihydroxycyclohexane-1,2-dione <=> 5-Deoxy-D-glucuronate. 3D-3,5/4-Trihydroxycyclohexane-1,2-dione + H2O <=> 5-Deoxy-D-glucuronate (R08603, EC 3.7.1.22). Catalysed by 3D-(3,5/4)-trihydroxycyclohexane-1,2-dione acylhydrolase (decyclizing): iolD (E4K62_03665).
- 5-Deoxy-D-glucuronate <=> 2-Deoxy-5-keto-D-gluconic acid (R08503, EC 5.3.1.30). Catalysed by 5-deoxy-glucuronate isomerase: iolB (E4K62_03660).
- 2-Deoxy-5-keto-D-gluconic acid <=> 2-Deoxy-5-keto-D-gluconic acid 6-phosphate. 2-Deoxy-5-keto-D-gluconic acid + ATP <=> 2-Deoxy-5-keto-D-gluconic acid 6-phosphate + ADP (R05661, EC 2.7.1.92). Catalysed by 5-dehydro-2-deoxygluconokinase: iolC (E4K62_03645).
- Benzoyl phosphate <=> Benzoate. Benzoyl phosphate + H2O <=> Benzoate + Orthophosphate (R01421, EC 3.6.1.7). Catalysed by acylphosphatase: E4K62_14135.
- Delta4-Dafachronic acid <=> (25S)-3-Oxocholest-4-en-26-oyl-CoA. ATP + Delta4-Dafachronic acid + CoA <=> AMP + Diphosphate + (25S)-3-Oxocholest-4-en-26-oyl-CoA (R10770, EC 6.2.1.42). Catalysed by 3-oxocholest-4-en-26-oate---CoA ligase: E4K62_16790, E4K62_17580.
- (25R)-3-Oxocholest-4-en-26-oate <=> (25R)-3-Oxocholest-4-en-26-oyl-CoA. (25R)-3-Oxocholest-4-en-26-oate + ATP + CoA <=> (25R)-3-Oxocholest-4-en-26-oyl-CoA + AMP + Diphosphate (R13461, EC 6.2.1.42). Catalysed by 3-oxocholest-4-en-26-oate---CoA ligase: E4K62_16790, E4K62_17580.
- Pyridoxamine <=> Pyridoxal. Pyridoxamine + H2O + Oxygen <=> Pyridoxal + Ammonia + Hydrogen peroxide (R01710, EC 1.4.3.5). Catalysed by pyridoxamine 5'-phosphate oxidase: E4K62_01065, E4K62_04310.
- Pyridoxine <=> Pyridoxal. Pyridoxine + Oxygen <=> Pyridoxal + Hydrogen peroxide (R01711, EC 1.4.3.5). Catalysed by pyridoxamine 5'-phosphate oxidase: E4K62_01065, E4K62_04310.
- L-Homoserine <=> O-Phospho-L-homoserine. ATP + L-Homoserine <=> ADP + O-Phospho-L-homoserine (R01771, EC 2.7.1.39). Catalysed by homoserine kinase: E4K62_05645.
- O-Phospho-L-homoserine <=> L-Threonine. O-Phospho-L-homoserine + H2O <=> L-Threonine + Orthophosphate (R01466, EC 4.2.3.1). Catalysed by threonine synthase: E4K62_05640.
- L-Threonine <=> Glycine. L-Threonine <=> Glycine + Acetaldehyde (R00751, EC 4.1.2.48). Catalysed by threonine aldolase: E4K62_02460.
- L-Homoserine <=> L-Aspartate 4-semialdehyde. L-Homoserine + NAD+ <=> L-Aspartate 4-semialdehyde + NADH + H+ (R01773, EC 1.1.1.3). Catalysed by homoserine dehydrogenase: E4K62_05635.
- L-Homoserine <=> L-Aspartate 4-semialdehyde. L-Homoserine + NADP+ <=> L-Aspartate 4-semialdehyde + NADPH + H+ (R01775, EC 1.1.1.3). Catalysed by homoserine dehydrogenase: E4K62_05635.
- L-Homoserine <=> O-Succinyl-L-homoserine. Succinyl-CoA + L-Homoserine <=> CoA + O-Succinyl-L-homoserine (R01777, EC 2.3.1.46). Catalysed by homoserine O-acetyltransferase/O-succinyltransferase: E4K62_05275.
- 3-Hydroxy-9,10-secoandrosta-1,3,5(10)-triene-9,17-dione <=> 3,4-Dihydroxy-9,10-secoandrosta-1,3,5(10)-triene-9,17-dione. 3-Hydroxy-9,10-secoandrosta-1,3,5(10)-triene-9,17-dione + Reduced FMN + Oxygen <=> 3,4-Dihydroxy-9,10-secoandrosta-1,3,5(10)-triene-9,17-dione + FMN + H2O (R09819, EC 1.14.14.12). Catalysed by 3-hydroxy-9,10-secoandrosta-1,3,5(10)-triene-9,17-dione monooxygenase: E4K62_01030.
- L-Rhamnose <=> L-Rhamnulose (R02437, EC 5.3.1.14). Catalysed by L-rhamnose isomerase / sugar isomerase: rhaI (E4K62_16500).
- L-Rhamnulose <=> L-Rhamnulose 1-phosphate. ATP + L-Rhamnulose <=> ADP + L-Rhamnulose 1-phosphate (R03014, EC 2.7.1.5). Catalysed by rhamnulokinase: E4K62_16515, E4K62_16560.
- (S)-Lactate <=> Pyruvate. (S)-Lactate + NAD+ <=> Pyruvate + NADH + H+ (R00703, EC 1.1.1.27). Catalysed by L-lactate dehydrogenase: E4K62_01385.
- 2,4-Diketo-3-deoxy-L-fuconate <=> (S)-Lactate. 2,4-Diketo-3-deoxy-L-fuconate + H2O <=> (S)-Lactate + Pyruvate (R10691, EC 3.7.1.26). Catalysed by 2,4-didehydro-3-deoxy-L-rhamnonate hydrolase: E4K62_05995.
- D-Mannonate <=> D-Fructuronate. D-Mannonate + NAD+ <=> D-Fructuronate + NADH + H+ (R02454, EC 1.1.1.57). Catalysed by fructuronate reductase: E4K62_09365.
- epsilon-Caprolactone <=> 6-Hydroxyhexanoic acid. epsilon-Caprolactone + H2O <=> 6-Hydroxyhexanoic acid (R03751, EC 3.1.1.17). Catalysed by gluconolactonase: E4K62_15515.
- 4-Hydroxyphenylacetate <=> 3,4-Dihydroxyphenylacetate. 4-Hydroxyphenylacetate + Oxygen + NADH + H+ <=> 3,4-Dihydroxyphenylacetate + NAD+ + H2O (R02698, EC 1.14.14.9). Catalysed by 4-hydroxyphenylacetate 3-monooxygenase: E4K62_17470.
- N-Succinyl-LL-2,6-diaminoheptanedioate <=> LL-2,6-Diaminoheptanedioate. N-Succinyl-LL-2,6-diaminoheptanedioate + H2O <=> Succinate + LL-2,6-Diaminoheptanedioate (R02734, EC 3.5.1.18). Catalysed by succinyl-diaminopimelate desuccinylase: E4K62_11535.
- LL-2,6-Diaminoheptanedioate <=> meso-2,6-Diaminoheptanedioate (R02735, EC 5.1.1.7). Catalysed by diaminopimelate epimerase: E4K62_06210.
- meso-2,6-Diaminoheptanedioate <=> L-Lysine. meso-2,6-Diaminoheptanedioate <=> L-Lysine + CO2 (R00451, EC 4.1.1.20). Catalysed by diaminopimelate decarboxylase: lysA (E4K62_05630).
- Vanillate <=> 5-Carboxyvanillic acid. 5-Carboxyvanillic acid <=> Vanillate + CO2 (R09278). Catalysed by 5-carboxyvanillate decarboxylase: E4K62_17365.
- Vanillate <=> 3,4-Dihydroxybenzoate. Vanillate + Tetrahydrofolate <=> 3,4-Dihydroxybenzoate + 5-Methyltetrahydrofolate (R10136, EC 2.1.1.341). Catalysed by vanillate/3-O-methylgallate O-demethylase: E4K62_02375, E4K62_17420, E4K62_17600, E4K62_18420.
- 2-Carboxy-2,5-dihydro-5-oxofuran-2-acetate <=> 3-Carboxy-cis,cis-muconate (R03307, EC 5.5.1.2). Catalysed by 3-carboxy-cis,cis-muconate cycloisomerase: E4K62_17290.
- 2-Carboxy-2,5-dihydro-5-oxofuran-2-acetate <=> 2-Oxo-2,3-dihydrofuran-5-acetate. 2-Carboxy-2,5-dihydro-5-oxofuran-2-acetate <=> 2-Oxo-2,3-dihydrofuran-5-acetate + CO2 (R03470, EC 4.1.1.44). Catalysed by 4-carboxymuconolactone decarboxylase: E4K62_02385, E4K62_04490, pcaC (E4K62_17280).
- D-Allose 6-phosphate <=> D-Allulose 6-phosphate (R09030, EC 5.3.1.6). Catalysed by ribose 5-phosphate isomerase B: E4K62_02425, E4K62_09925.
- 7-Methyl-3-oxo-6-octenoyl-CoA <=> 5-Methylhex-4-enoyl-CoA + Acetyl-CoA. 7-Methyl-3-oxo-6-octenoyl-CoA + CoA <=> 5-Methylhex-4-enoyl-CoA + Acetyl-CoA (R08091, EC 2.3.1.16). Catalysed by acetyl-CoA acyltransferase: E4K62_08955.
- (2E)-5-Methylhexa-2,4-dienoyl-CoA <=> 3-Hydroxy-5-methylhex-4-enoyl-CoA. (2E)-5-Methylhexa-2,4-dienoyl-CoA + H2O <=> 3-Hydroxy-5-methylhex-4-enoyl-CoA (R08093, EC 4.2.1.17). Catalysed by enoyl-CoA hydratase: E4K62_16890.
- 5-Methyl-3-oxo-4-hexenoyl-CoA <=> 3-Methylcrotonyl-CoA. 5-Methyl-3-oxo-4-hexenoyl-CoA + CoA <=> 3-Methylcrotonyl-CoA + Acetyl-CoA (R08095, EC 2.3.1.16). Catalysed by acetyl-CoA acyltransferase: E4K62_08955.
- O-Phospho-L-serine <=> 3-Phosphonooxypyruvate. O-Phospho-L-serine + 2-Oxoglutarate <=> 3-Phosphonooxypyruvate + L-Glutamate (R04173, EC 2.6.1.52). Catalysed by phosphoserine aminotransferase: E4K62_12995.
- 2,3,4,5-Tetrahydrodipicolinate <=> (2S,4S)-4-Hydroxy-2,3,4,5-tetrahydrodipicolinate. 2,3,4,5-Tetrahydrodipicolinate + NAD+ + H2O <=> (2S,4S)-4-Hydroxy-2,3,4,5-tetrahydrodipicolinate + NADH + H+ (R04198, EC 1.17.1.8). Catalysed by 4-hydroxy-tetrahydrodipicolinate reductase: dapB (E4K62_06095).
- 2,3,4,5-Tetrahydrodipicolinate <=> (2S,4S)-4-Hydroxy-2,3,4,5-tetrahydrodipicolinate. 2,3,4,5-Tetrahydrodipicolinate + NADP+ + H2O <=> (2S,4S)-4-Hydroxy-2,3,4,5-tetrahydrodipicolinate + NADPH + H+ (R04199, EC 1.17.1.8). Catalysed by 4-hydroxy-tetrahydrodipicolinate reductase: dapB.
- 2,3,4,5-Tetrahydrodipicolinate <=> N-Succinyl-2-L-amino-6-oxoheptanedioate. Succinyl-CoA + 2,3,4,5-Tetrahydrodipicolinate + H2O <=> CoA + N-Succinyl-2-L-amino-6-oxoheptanedioate (R04365, EC 2.3.1.117). Catalysed by 2,3,4,5-tetrahydropyridine-2,6-dicarboxylate N-succinyltransferase: dapD (E4K62_11540).
- N-Succinyl-LL-2,6-diaminoheptanedioate <=> N-Succinyl-2-L-amino-6-oxoheptanedioate. N-Succinyl-LL-2,6-diaminoheptanedioate + 2-Oxoglutarate <=> N-Succinyl-2-L-amino-6-oxoheptanedioate + L-Glutamate (R04475, EC 2.6.1.17). Catalysed by acetylornithine/N-succinyldiaminopimelate aminotransferase: E4K62_06345; N-succinyldiaminopimelate aminotransferase: E4K62_11355.
- (1E,3E)-4-Hydroxybuta-1,3-diene-1,2,4-tricarboxylate <=> (1E)-4-Oxobut-1-ene-1,2,4-tricarboxylate. (1E)-4-Oxobut-1-ene-1,2,4-tricarboxylate <=> (1E,3E)-4-Hydroxybuta-1,3-diene-1,2,4-tricarboxylate (R07839, EC 5.3.2.8). Catalysed by 4-oxalomesaconate tautomerase: E4K62_17610.
- 3-Sulfocatechol <=> 2-Hydroxymuconate. 3-Sulfocatechol + Oxygen + H2O <=> 2-Hydroxymuconate + Sulfite (R07795, EC 1.13.11.2). Catalysed by catechol 2,3-dioxygenase: E4K62_01955; catechol 2,3-dioxygenase: E4K62_12880.
- Chloroacetaldehyde <=> Chloroacetic acid. Chloroacetaldehyde + NAD+ + H2O <=> Chloroacetic acid + NADH + H+ (R05286, EC 1.2.1.3). Catalysed by aldehyde dehydrogenase (NAD+): E4K62_18085.
- Chloroacetic acid <=> Glycolate. Chloroacetic acid + H2O <=> Glycolate + Hydrochloric acid (R05287, EC 3.8.1.3). Catalysed by haloacetate dehalogenase: E4K62_15830.
- trans-3-Chloro-2-propene-1-ol <=> trans-3-Chloroallyl aldehyde. trans-3-Chloro-2-propene-1-ol + NAD+ <=> trans-3-Chloroallyl aldehyde + NADH + H+ (R05233, EC 1.1.1.1). Catalysed by alcohol dehydrogenase, propanol-preferring: E4K62_17995.
- trans-3-Chloroallyl aldehyde <=> trans-3-Chloroacrylic acid. trans-3-Chloroallyl aldehyde + H2O <=> trans-3-Chloroacrylic acid + 2 H+ (R05237, EC 1.2.1.3). Catalysed by aldehyde dehydrogenase (NAD+): E4K62_18085.
- cis-3-Chloro-2-propene-1-ol <=> cis-3-Chloroallyl aldehyde. cis-3-Chloro-2-propene-1-ol + NAD+ <=> cis-3-Chloroallyl aldehyde + NADH + H+ (R05234, EC 1.1.1.1). Catalysed by alcohol dehydrogenase, propanol-preferring: E4K62_17995.
- cis-3-Chloroallyl aldehyde <=> cis-3-Chloroacrylic acid. cis-3-Chloroallyl aldehyde + H2O <=> cis-3-Chloroacrylic acid + 2 H+ (R05238, EC 1.2.1.3). Catalysed by aldehyde dehydrogenase (NAD+): E4K62_18085.
- 3-Vinylcatechol <=> 2-Hydroxy-6-oxoocta-2,4,7-trienoate. 3-Vinylcatechol + Oxygen <=> 2-Hydroxy-6-oxoocta-2,4,7-trienoate (R05404, EC 1.13.11.2). Catalysed by catechol 2,3-dioxygenase: E4K62_01955; catechol 2,3-dioxygenase: E4K62_12880.
- Benzoylacetyl-CoA <=> Benzoyl-CoA. Benzoylacetyl-CoA + CoA <=> Benzoyl-CoA + Acetyl-CoA (R05506, EC 2.3.1.16). Catalysed by acetyl-CoA acyltransferase: E4K62_08955.
- Phenylpropanoate <=> cis-3-(Carboxy-ethyl)-3,5-cyclo-hexadiene-1,2-diol. Phenylpropanoate + Oxygen + NADH + H+ <=> cis-3-(Carboxy-ethyl)-3,5-cyclo-hexadiene-1,2-diol + NAD+ (R06782, EC 1.14.12.19). Catalysed by 3-phenylpropionate/trans-cinnamate dioxygenase ferredoxin component: E4K62_07805.
- 4-Chlorocatechol <=> 5-Chloro-2-hydroxymuconic semialdehyde. 4-Chlorocatechol + Oxygen <=> 5-Chloro-2-hydroxymuconic semialdehyde (R05406, EC 1.13.11.2). Catalysed by catechol 2,3-dioxygenase: E4K62_01955; catechol 2,3-dioxygenase: E4K62_12880.
- Trimethylamine N-oxide <=> Trimethylamine. Trimethylamine + NADPH + H+ + Oxygen <=> Trimethylamine N-oxide + NADP+ + H2O (R05623, EC 1.14.13.148). Catalysed by trimethylamine monooxygenase: E4K62_12875.
- Ferulate <=> Feruloyl-CoA. Ferulate + CoA + ATP <=> Feruloyl-CoA + Products of ATP breakdown (R05744, EC 6.2.1.34). Catalysed by trans-feruloyl-CoA synthase: E4K62_17330.
- 1-Hydroxymethylnaphthalene <=> 1-Naphthaldehyde. 1-Hydroxymethylnaphthalene + NAD+ <=> 1-Naphthaldehyde + NADH + H+ (R06917, EC 1.1.1.1). Catalysed by alcohol dehydrogenase, propanol-preferring: E4K62_17995.
- (2-Naphthyl)methanol <=> 2-Naphthaldehyde. (2-Naphthyl)methanol + NAD+ <=> 2-Naphthaldehyde + NADH + H+ (R06927, EC 1.1.1.1). Catalysed by alcohol dehydrogenase, propanol-preferring: E4K62_17995.
- 2-Phenylacetamide <=> Phenylacetic acid. 2-Phenylacetamide + H2O <=> Phenylacetic acid + Ammonia (R02540, EC 3.5.1.4). Catalysed by amidase: E4K62_00490, E4K62_05660, E4K62_13685.
- Phenylacetonitrile <=> Phenylacetic acid. Phenylacetonitrile + 2 H2O <=> Phenylacetic acid + Ammonia (R07855, EC 3.5.5.1). Catalysed by nitrilase: E4K62_06530.
- Benzonitrile <=> Benzoate. Benzonitrile + 2 H2O <=> Benzoate + Ammonia (R05591, EC 3.5.5.1). Catalysed by nitrilase: E4K62_06530.
- Benzamide <=> Benzoate. Benzamide + H2O <=> Benzoate + Ammonia (R05590, EC 3.5.1.4). Catalysed by amidase: E4K62_00490, E4K62_05660, E4K62_13685.
- Trinitrotoluene <=> 4-Hydroxylamino-2,6-dinitrotoluene. Trinitrotoluene + 2 NADPH + 2 H+ <=> 4-Hydroxylamino-2,6-dinitrotoluene + 2 NADP+ + H2O (R08014, EC 1.-.-.-). Catalysed by N-ethylmaleimide reductase: E4K62_16305.
- Trinitrotoluene <=> 4-Hydroxylamino-2,6-dinitrotoluene. Trinitrotoluene + 2 NADH + 2 H+ <=> 4-Hydroxylamino-2,6-dinitrotoluene + 2 NAD+ + H2O (R08017, EC 1.-.-.-). Catalysed by N-ethylmaleimide reductase: E4K62_16305.
- Trinitrotoluene <=> 2-Hydroxylamino-4,6-dinitrotoluene. Trinitrotoluene + 2 NADH + 2 H+ <=> 2-Hydroxylamino-4,6-dinitrotoluene + 2 NAD+ + H2O (R08042, EC 1.-.-.-). Catalysed by N-ethylmaleimide reductase: E4K62_16305.
- Links (R)-(+)-Citronellal and Citronellate. (R)-(+)-Citronellal + NAD+ + H2O <=> Citronellate + NADH + H+ (R08087, EC 1.2.1.-). Catalysed by citronellol/citronellal dehydrogenase: E4K62_17030.
- Links (S)-(-)-Citronellal and Citronellate. (S)-(-)-Citronellal + NAD+ + H2O <=> Citronellate + NADH + H+ (R08096, EC 1.2.1.-). Catalysed by citronellol/citronellal dehydrogenase: E4K62_17030.
- L-Fucose <=> L-Fucono-1,5-lactone. L-Fucose + NAD+ <=> L-Fucono-1,5-lactone + NADH + H+ (R08926, EC 1.1.1.122). Catalysed by D-threo-aldose 1-dehydrogenase: E4K62_09290.
- L-Fucono-1,5-lactone <=> L-Fuconate. L-Fucono-1,5-lactone + H2O <=> L-Fuconate (R10689, EC 3.1.1.120). Catalysed by L-fucono-1,5-lactonase: E4K62_16670.
- L-Fuconate <=> 2-Dehydro-3-deoxy-L-fuconate. L-Fuconate <=> 2-Dehydro-3-deoxy-L-fuconate + H2O (R03688, EC 4.2.1.68). Catalysed by L-fuconate dehydratase: E4K62_09295.
- 3-O-Methylgallate <=> Gallate. 3-O-Methylgallate + Tetrahydrofolate <=> Gallate + 5-Methyltetrahydrofolate (R09271, EC 2.1.1.341). Catalysed by vanillate/3-O-methylgallate O-demethylase: E4K62_02375, E4K62_17420, E4K62_17600, E4K62_18420.
- 1D-chiro-Inositol <=> 1-Keto-D-chiro-inositol. 1D-chiro-Inositol + NAD+ <=> 1-Keto-D-chiro-inositol + NADH + H+ (R09951, EC 1.1.1.369). Catalysed by myo-inositol 2-dehydrogenase / D-chiro-inositol 1-dehydrogenase: E4K62_03675.
- Links beta-Citronellol and (R)-(+)-Citronellal. beta-Citronellol + NAD+ <=> (R)-(+)-Citronellal + NADH + H+ (R10125, EC 1.1.1.-). Catalysed by citronellol/citronellal dehydrogenase: E4K62_17030.
- Links (-)-Citronellol and (S)-(-)-Citronellal. (-)-Citronellol + NAD+ <=> (S)-(-)-Citronellal + NADH + H+ (R10126, EC 1.1.1.-). Catalysed by citronellol/citronellal dehydrogenase: E4K62_17030.
- Methanesulfonic acid <=> Sulfite. Methanesulfonic acid + Reduced FMN + Oxygen <=> FMN + Sulfite + H2O + Formaldehyde (R10206, EC 1.14.14.34, 1.14.14.5). Catalysed by FMN reductase: E4K62_06050.
- 2,4-Dimethylphenol <=> 4-Hydroxy-3-methylbenzaldehyde. 2,4-Dimethylphenol + 4 Oxidized azurin + H2O <=> 4-Hydroxy-3-methylbenzaldehyde + 4 Reduced azurin + 4 H+ (R11194, EC 1.17.9.1). Catalysed by 4-cresol dehydrogenase (hydroxylating) flavoprotein subunit: E4K62_17465.
- 3,24-Dioxocholest-4-en-26-oyl-CoA <=> 3-Oxochol-4-en-24-oyl-CoA. 3,24-Dioxocholest-4-en-26-oyl-CoA + CoA <=> 3-Oxochol-4-en-24-oyl-CoA + Propanoyl-CoA (R13467, EC 2.3.1.16). Catalysed by acetyl-CoA acyltransferase: E4K62_08955.
- 3,22-Dioxochol-4-en-24-oyl-CoA <=> 3-Oxopregnene-20-carboxyl-CoA. 3,22-Dioxochol-4-en-24-oyl-CoA + CoA <=> 3-Oxopregnene-20-carboxyl-CoA + Acetyl-CoA (R13471, EC 2.3.1.16). Catalysed by acetyl-CoA acyltransferase: E4K62_08955.
- 3-[(3aS,4S,5R,7aS)-5-Hydroxy-7a-methyl-1-oxooctahydro-1H-inden-4-yl]-3-oxopropanoyl-CoA <=> (3aS,4S,5R,7aS)-5-Hydroxy-7a-methyl-1-oxooctahydro-1H-indene-4-carboxyl-CoA + Acetyl-CoA. 3-[(3aS,4S,5R,7aS)-5-Hydroxy-7a-methyl-1-oxooctahydro-1H-inden-4-yl]-3-oxopropanoyl-CoA + CoA <=> (3aS,4S,5R,7aS)-5-Hydroxy-7a-methyl-1-oxooctahydro-1H-indene-4-carboxyl-CoA + Acetyl-CoA (R13479, EC 2.3.1.16). Catalysed by acetyl-CoA acyltransferase: E4K62_08955.
- 9-Carboxy-6-methyl-3,7-dioxononanoyl-CoA <=> 7-Carboxy-4-methyl-5-oxoheptanoyl-CoA. 9-Carboxy-6-methyl-3,7-dioxononanoyl-CoA + CoA <=> 7-Carboxy-4-methyl-5-oxoheptanoyl-CoA + Acetyl-CoA (R13483, EC 2.3.1.16). Catalysed by acetyl-CoA acyltransferase: E4K62_08955.

Other genes on the map:
- E4K62_09285: transport protein RbsD/FucU [K02431; EC 5.1.3.29]

This pathway is Microbial metabolism in diverse environments - Microbacterium wangchenii.
KEGG pathway mwa01120

Modules complete in this genome:
- Pentose phosphate pathway (Pentose phosphate cycle) (M00004)
- Pentose phosphate pathway, oxidative phase, glucose-6P => ribulose-5P (M00006)
- Pentose phosphate pathway, non-oxidative phase, fructose-6P => ribose-5P (M00007)
- Phosphate acetyltransferase-acetate kinase pathway, acetyl-CoA => acetate (M00579)
- Methylcitrate cycle (M00982)
